One subsystem of Oscillatoria-nigro-viridis (paromita98/RECONSTRUCTION-OF-GENOME-SCALE-METABOLIC-MODEL), a genome-scale metabolic model of an organism or community that the file does not name: 7 reactions and 2 genes.

1. L-Cysteine hydrogen-sulfide-lyase (deaminating; pyruvate-forming), EC 4.4.1.1, 4.4.1.28
   H2O + L-Cysteine -> H+ + NH3 + Pyruvate + H2S  (cytosol)
   Genes: NC_019729_1_3553033_3553962 or NC_019729_1_5587316_5586384

2. L-Cystine L-Cysteine-lyase (deaminating), EC 4.4.1.13, 4.4.1.6, 4.4.1.8
   H2O + L-Cystine <-> NH3 + Pyruvate + Thiocysteine  (cytosol)

3. Cystathionine L-homocysteine-lyase (deaminating), EC 4.4.1.13, 4.4.1.6, 4.4.1.8
   H2O + Cystathionine -> NH3 + Pyruvate + Homocysteine  (cytosol)

4. Selenocystathionine L-homocysteine-lyase (deaminating), EC 4.4.1.13, 4.4.1.6, 4.4.1.8
   H2O + Selenocystathionine -> NH3 + Pyruvate + Selenohomocysteine  (cytosol)

5. S-Alkyl-L-cysteine alkylthiol-lyase (deaminating), EC 4.4.1.13, 4.4.1.6, 4.4.1.8
   H2O + H+ + S-Alkyl-L-cysteine -> NH3 + Pyruvate + Alkyl thiol  (cytosol)

6. RS-CH2-CH(NH3+)COO- thiol-lyase (deaminating), EC 4.4.1.13, 4.4.1.6, 4.4.1.8
   H2O + H+ + S-Aryl-L-cysteine -> NH3 + Pyruvate + RSH  (cytosol)

7. L-cystathionine L-homocysteine-lyase (deaminating; pyruvate-forming), EC 4.4.1.13, 4.4.1.6, 4.4.1.8
   H2O + (2R)-2-azaniumyl-4-{[(2R)-2-azaniumyl-2-carboxylatoethyl]sulfanyl}butanoate -> NH3 + Pyruvate + Homocysteine  (cytosol)

Subsystem: glucosinolate biosynthesis from pentahomomethionine